Energy Metabolism in an organism or community that the file does not name
Subsystem of SsalmonicidaATCC50377 (maureencarey/paradigm), a genome-scale metabolic model of an organism or community that the file does not name. It holds 8 reactions and 5 genes.
The model file names no subsystems; reactions are grouped by the subsystem or pathway that their identifiers have in BiGG, VMH, KEGG or MetaCyc, so a group may be only a fragment of its pathway.

1. NADH dehydrogenase
   3 H+ [cytosol] + Nicotinamide adenine dinucleotide - reduced [cytosol] + Ubiquinone [cytosol] -> 2 H+ [extracellular space] + Nicotinamide adenine dinucleotide [cytosol] + Ubiquinol [cytosol]
   Genes: SS50377_17238-t26_1-p1
   MetaNetX MNXR101877

2. ATP synthase (10 protons for three ATP)
   3 ADP [cytosol] + 10 H+ [extracellular space] + 3 Phosphate [cytosol] -> 3 ATP [cytosol] + 3 H2O [cytosol] + 7 H+ [cytosol]
   MetaNetX MNXR96134

3. Quinon:iron(III) oxidoreductase
   2 Iron (Fe3+) [extracellular space] + Ubiquinol [cytosol] -> 2 Fe2+ [extracellular space] + 2 H+ [extracellular space] + Ubiquinone [cytosol]
   MetaNetX MNXR99560

4. Rubredoxin oxidoreductase
   Nicotinamide adenine dinucleotide - reduced + 2 Rubredoxin oxidized -> H+ + Nicotinamide adenine dinucleotide + 2 Rubredoxin reduced  (cytosol)
   Genes: SS50377_13934-t26_1-p1
   MetaNetX MNXR103444

5. Rubredoxin oxygen reductase
   4 H+ + O2 + 4 Rubredoxin reduced -> 2 H2O + 4 Rubredoxin oxidized  (cytosol)
   Genes: SS50377_16583-t26_1-p1
   MetaNetX MNXR104082

6. Ferredoxin NADPH linked hydrogenase
   Ferredoxin (oxidized form 4:2) + 2 Hydrogen + Nicotinamide adenine dinucleotide phosphate -> Ferredoxin (reduced form 4:2) + 3 H+ + Nicotinamide adenine dinucleotide phosphate - reduced  (cytosol)
   Genes: SS50377_10897-t26_1-p1 or SS50377_17238-t26_1-p1
   MetaNetX MNXR100760

7. Ferredoxin NADH linked hydrogenase
   Ferredoxin (reduced form 4:2) + 3 H+ + Nicotinamide adenine dinucleotide - reduced -> Ferredoxin (oxidized form 4:2) + 2 Hydrogen + Nicotinamide adenine dinucleotide  (cytosol)
   Genes: SS50377_10025-t26_1-p1 or SS50377_10897-t26_1-p1 or SS50377_17238-t26_1-p1
   MetaNetX MNXR100759

8. Official Name Ferredoxin hydrogenase
   Ferredoxin (reduced form 4:2) + 2 H+ -> Ferredoxin (oxidized form 4:2) + Hydrogen  (cytosol)
   Genes: SS50377_17238-t26_1-p1
   MetaNetX MNXR100761